AGORA2 Bacillus cereus AH1272: Glutamate metabolism
Organism: Bacillus cereus AH1272
16 reactions and 27 genes.

reaction | equation | compartment | EC | gene rule | PMID
P5CD: 1-pyrroline-5-carboxylate dehydrogenase | 1-Pyrroline-5-carboxylate + 2 H2O + NAD+ -> L-glutamate + H+ + NADH | cytosol | 1.5.1.12 | BCERE0029_RS01315 | -
G1PT: ATP:L-glutamate 1-phosphotransferase | ATP + L-glutamate + H+ <-> ADP + L-Glutamyl 1-phosphate | cytosol | - | BCERE0029_RS24135 or WP_001036341.1 | -
GLNS: Glutamine Synthetase | ATP + L-glutamate + Ammonium -> ADP + L-glutamine + H+ + phosphate | cytosol | 6.3.1.2 | 526993.3.1511_18.peg | -
GLUGT: L-Glutamine:D-glutamyl-peptide 5-glutamyltransferase | D-Glutamyl-peptide + L-glutamine <-> 5-L-Glutamyl-D-glutamyl-peptide + Ammonium | cytosol | - | BCERE0029_RS18600 or WP_000635345.1 | -
GLUN: glutaminase | L-glutamine + H2O -> L-glutamate + Ammonium | cytosol | 1.4.1.13, 1.4.7.1, 3.5.1.2, 3.5.1.38, 4.3.3.6, 6.3.4.2, 6.3.5.2, 6.3.5.4, 6.3.5.5 | 526993.3.3783.peg | -
GLUDC: Glutamate Decarboxylase | L-glutamate + H+ -> 4-Aminobutanoate + CO2 | cytosol | 4.1.1.15 | WP_002077056.1 or BCERE0029_RS18605 or WP_001072285.1 | -
ABTA: 4-aminobutyrate transaminase | 4-Aminobutanoate + 2-Oxoglutarate -> L-glutamate + Succinic semialdehyde | cytosol | 2.6.1.19 | BCERE0029_RS01470 or BCERE0029_RS01425 | -
GLUDxi: glutamate dehydrogenase (NAD) | L-glutamate + H2O + NAD+ -> 2-Oxoglutarate + H+ + NADH + Ammonium | cytosol | 1.4.1.4 | 526993.3.4238_6.peg or 526993.3.5395_6.peg | -
ALATA_D: D-alanine transaminase | 2-Oxoglutarate + D-alanine <-> D-Glutamate + Pyruvate | cytosol | 2.6.1.21 | (BCERE0029_RS24615 or BCERE0029_RS10725) or (WP_002077948.1 or WP_000648379.1) | -
GLUHL: D-Glutamate hydro-lyase (cyclizing) | D-Glutamate <-> 5-Oxo-D-proline + H2O | cytosol | - | BCERE0029_RS20870 or WP_000621706.1 | -
GLUOOR: D-Glutamate(D-aspartate):oxygen oxidoreductase (deaminating) | D-Glutamate + H2O + O2 -> 2-Oxoglutarate + Hydrogen peroxide + Ammonium | cytosol | - | WP_001215278.1 | -
GLUDy: glutamate dehydrogenase (NADP) | L-glutamate + H2O + NADP+ <-> 2-Oxoglutarate + H+ + NADPH + Ammonium | cytosol | 1.4.1.4 | 526993.3.4238_2.peg or 526993.3.5395_2.peg | -
GLUOX: L-Glutamate:NADP+ oxidoreductase (transaminating) | 2 L-glutamate + NADP+ <-> 2-Oxoglutarate + L-glutamine + H+ + NADPH | cytosol | 1.4.1.13 | unknown gene and (BCERE0029_RS05360 or BCERE0029_RS12905) | -
GLUSx: glutamate synthase (NADH2) | 2-Oxoglutarate + L-glutamine + H+ + NADH -> 2 L-glutamate + NAD+ | cytosol | 1.4.1.13 | 526993.3.3850_1.peg | -
GLUR: glutamate racemase | D-Glutamate <-> L-glutamate | cytosol | 5.1.1.3 | 526993.3.3836.peg | -
PUTA3: 1-pyrroline-5-carboxylate dehydrogenase | L-Glutamate 5-semialdehyde + H2O + NAD+ -> L-glutamate + 2 H+ + NADH | cytosol | 1.5.1.12 | BCERE0029_RS01315 | -